AGORA2 Streptococcus dysgalactiae subsp equisimilis RE378: genome-scale metabolic model of Streptococcus dysgalactiae subsp equisimilis RE378 (version 2.01)
AGORA2 reconstructs the metabolism of human-associated microbes: drafts from KBase/ModelSEED refined with the DEMETER pipeline (Heinken et al. 2023, PMID 36658342).

The model has 2119 reactions, 1935 metabolites and 890 genes. Metabolites by compartment: cytosol 1474, extracellular space 461.

Subsystems (reactions, genes):
- Exchange/demand reaction: 475, 113
- Transport, extracellular: 464, 138
- Drug metabolism: 175, 6
- Glycerophospholipid metabolism: 123, 37
- Fatty acid synthesis: 104, 9
- Nucleotide interconversion: 69, 47
- Cell wall biosynthesis: 60, 36
- Glycolysis/gluconeogenesis: 35, 46
- Folate metabolism: 27, 33
- Xenobiotics metabolism: 27, 20
- Pentose and glucuronate interconversions: 22, 23
- Pyrimidine synthesis: 22, 17
- Starch and sucrose metabolism: 21, 15
- Pyruvate metabolism: 19, 41
- Aminosugar metabolism: 18, 27
- Peptide metabolism: 18, 3
- Purine catabolism: 17, 19
- Methionine and cysteine metabolism: 17, 24
- Arginine and proline metabolism: 16, 21
- Flavonoid, isoflavonoid, and polyphenol metabolism: 16, 13
- Pentose phosphate pathway: 15, 25
- Reactions with no subsystem: 15, 18
- NAD metabolism: 14, 17
- Pyrimidine catabolism: 13, 13
- Fructose and mannose metabolism: 13, 18
- Ubiquinone and other terpenoid-quinone biosynthesis: 13, 1
- Galactose metabolism: 12, 19
- Phenylalanine metabolism: 12, 16
- Purine synthesis: 11, 11
- Glycine, serine, alanine, and threonine metabolism: 11, 15
- CoA synthesis: 10, 11
- Fatty acid oxidation: 10, 13
- Miscellaneous: 10, 13
- Valine, leucine, and isoleucine metabolism: 9, 8
- Propanoate metabolism: 8, 16
- Vitamin B6 metabolism: 7, 9
- Alanine and aspartate metabolism: 7, 7
- Glutathione metabolism: 7, 9
- Squalene and cholesterol synthesis: 7, 14
- Histidine metabolism: 7, 10
- Terpenoid backbone biosynthesis: 7, 6
- Beta-alanine metabolism: 6, 9
- Vitamin B12 metabolism: 6, 0
- Glutamate metabolism: 6, 6
- N-glycan degradation: 6, 7
- Vitamin B2 metabolism: 6, 10
- Inositol phosphate metabolism: 6, 8
- Tyrosine metabolism: 5, 17
- Sulfur metabolism: 5, 11
- Sphingolipid metabolism: 5, 5
- Cholesterol metabolism: 5, 6
- O-glycan degradation: 5, 3
- Thiamine metabolism: 5, 10
- Nucleotide salvage pathway: 4, 7
- Bile acid metabolism: 4, 4
- Tetrahydrobiopterin metabolism: 4, 4
- Glyoxylate and dicarboxylate metabolism: 4, 6
- Vitamin A metabolism: 4, 7
- Zeatin biosynthesis: 3, 3
- Plant polysaccharide degradation: 3, 4
- Tryptophan metabolism: 3, 8
- Butanoate metabolism: 3, 7
- Ascorbate and aldarate metabolism: 3, 4
- Others: 3, 6
- Nucleotide sugar metabolism: 3, 6
- Urea cycle: 3, 4
- Geraniol degradation: 3, 5
- Fatty acid biosynthesis: 3, 1
- Toluene degradation: 2, 2
- Aminobenzoate degradation: 2, 2
- Steroid metabolism: 2, 2
- Lysine metabolism: 2, 4
- Biotin metabolism: 2, 5
- Atrazine degradation: 2, 4
- C5-branched dibasic acid metabolism: 2, 4
- Citric acid cycle: 2, 2
- Histone phosphorylation: 2, 4
- Limonene and pinene degradation: 2, 2
- Unassigned: 2, 3
- ROS detoxification: 2, 2
- Taurine and hypotaurine metabolism: 2, 4
- Benzoate degradation: 1, 2
- Carbon fixation pathways in prokaryotes: 1, 2
- Heme synthesis: 1, 1
- tRNA Charging: 1, 1
- Glycosphingolipid metabolism: 1, 3
- Arachidonic acid metabolism: 1, 1
- Biosynthesis of siderophore group nonribosomal peptides: 1, 3
- Lipopolysaccharide biosynthesis: 1, 2
- Primary amine metabolism: 1, 4
- Cyanoamino acid metabolism: 1, 2
- Oxidative phosphorylation: 1, 2
- Lipoate metabolism: 1, 2
- Selenoamino acid metabolism: 1, 3
- Bile acid synthesis: 1, 3